Reactions with no subsystem in an organism or community that the file does not name (part 53 of 106)
Subsystem of modelKMX_Glucoseoxidase (edkerk/pcSecYeastSpecies), a genome-scale metabolic model of an organism or community that the file does not name. It holds 17130 reactions and 738 genes.

11809. r_1639_4_fwd_complex_formation
   KLMA 80367 folding -> r 1639 4 fwd complex  (cytoplasm)

11810. r_1639_4_rvs_complex_formation
   KLMA 80367 folding -> r 1639 4 rvs complex  (cytoplasm)

11811. r_1639_5_fwd_complex_formation
   KLMA 50592 folding -> r 1639 5 fwd complex  (cytoplasm)

11812. r_1639_5_rvs_complex_formation
   KLMA 50592 folding -> r 1639 5 rvs complex  (cytoplasm)

11813. r_1646_3_fwd_complex_formation
   KLMA 20459 folding -> r 1646 3 fwd complex  (cytoplasm)

11814. r_1646_3_rvs_complex_formation
   KLMA 20459 folding -> r 1646 3 rvs complex  (cytoplasm)

11815. r_1646_4_fwd_complex_formation
   KLMA 80367 folding -> r 1646 4 fwd complex  (cytoplasm)

11816. r_1646_4_rvs_complex_formation
   KLMA 80367 folding -> r 1646 4 rvs complex  (cytoplasm)

11817. r_1646_5_fwd_complex_formation
   KLMA 50592 folding -> r 1646 5 fwd complex  (cytoplasm)

11818. r_1646_5_rvs_complex_formation
   KLMA 50592 folding -> r 1646 5 rvs complex  (cytoplasm)

11819. r_1653_3_fwd_complex_formation
   KLMA 20459 folding -> r 1653 3 fwd complex  (cytoplasm)

11820. r_1653_3_rvs_complex_formation
   KLMA 20459 folding -> r 1653 3 rvs complex  (cytoplasm)

11821. r_1653_4_fwd_complex_formation
   KLMA 80367 folding -> r 1653 4 fwd complex  (cytoplasm)

11822. r_1653_4_rvs_complex_formation
   KLMA 80367 folding -> r 1653 4 rvs complex  (cytoplasm)

11823. r_1653_5_fwd_complex_formation
   KLMA 50592 folding -> r 1653 5 fwd complex  (cytoplasm)

11824. r_1653_5_rvs_complex_formation
   KLMA 50592 folding -> r 1653 5 rvs complex  (cytoplasm)

11825. r_1668_4_fwd_complex_formation
   KLMA 20459 folding -> r 1668 4 fwd complex  (cytoplasm)

11826. r_1668_4_rvs_complex_formation
   KLMA 20459 folding -> r 1668 4 rvs complex  (cytoplasm)

11827. r_1668_5_fwd_complex_formation
   KLMA 80367 folding -> r 1668 5 fwd complex  (cytoplasm)

11828. r_1668_5_rvs_complex_formation
   KLMA 80367 folding -> r 1668 5 rvs complex  (cytoplasm)

11829. r_1668_6_fwd_complex_formation
   KLMA 50592 folding -> r 1668 6 fwd complex  (cytoplasm)

11830. r_1668_6_rvs_complex_formation
   KLMA 50592 folding -> r 1668 6 rvs complex  (cytoplasm)

11831. r_1673_2_fwd_complex_formation
   KLMA 20459 folding -> r 1673 2 fwd complex  (cytoplasm)

11832. r_1673_2_rvs_complex_formation
   KLMA 20459 folding -> r 1673 2 rvs complex  (cytoplasm)

11833. r_1673_3_fwd_complex_formation
   KLMA 80367 folding -> r 1673 3 fwd complex  (cytoplasm)

11834. r_1673_3_rvs_complex_formation
   KLMA 80367 folding -> r 1673 3 rvs complex  (cytoplasm)

11835. r_1673_4_fwd_complex_formation
   KLMA 50592 folding -> r 1673 4 fwd complex  (cytoplasm)

11836. r_1673_4_rvs_complex_formation
   KLMA 50592 folding -> r 1673 4 rvs complex  (cytoplasm)

11837. r_1678_3_fwd_complex_formation
   KLMA 20459 folding -> r 1678 3 fwd complex  (cytoplasm)

11838. r_1678_3_rvs_complex_formation
   KLMA 20459 folding -> r 1678 3 rvs complex  (cytoplasm)

11839. r_1678_4_fwd_complex_formation
   KLMA 80367 folding -> r 1678 4 fwd complex  (cytoplasm)

11840. r_1678_4_rvs_complex_formation
   KLMA 80367 folding -> r 1678 4 rvs complex  (cytoplasm)

11841. r_1678_5_fwd_complex_formation
   KLMA 50592 folding -> r 1678 5 fwd complex  (cytoplasm)

11842. r_1678_5_rvs_complex_formation
   KLMA 50592 folding -> r 1678 5 rvs complex  (cytoplasm)

11843. r_1687_3_fwd_complex_formation
   KLMA 20459 folding -> r 1687 3 fwd complex  (cytoplasm)

11844. r_1687_3_rvs_complex_formation
   KLMA 20459 folding -> r 1687 3 rvs complex  (cytoplasm)

11845. r_1687_4_fwd_complex_formation
   KLMA 80367 folding -> r 1687 4 fwd complex  (cytoplasm)

11846. r_1687_4_rvs_complex_formation
   KLMA 80367 folding -> r 1687 4 rvs complex  (cytoplasm)

11847. r_1687_5_fwd_complex_formation
   KLMA 50592 folding -> r 1687 5 fwd complex  (cytoplasm)

11848. r_1687_5_rvs_complex_formation
   KLMA 50592 folding -> r 1687 5 rvs complex  (cytoplasm)

11849. r_1695_2_fwd_complex_formation
   KLMA 20459 folding -> r 1695 2 fwd complex  (cytoplasm)

11850. r_1695_2_rvs_complex_formation
   KLMA 20459 folding -> r 1695 2 rvs complex  (cytoplasm)

11851. r_1695_3_fwd_complex_formation
   KLMA 80367 folding -> r 1695 3 fwd complex  (cytoplasm)

11852. r_1695_3_rvs_complex_formation
   KLMA 80367 folding -> r 1695 3 rvs complex  (cytoplasm)

11853. r_1695_4_fwd_complex_formation
   KLMA 50592 folding -> r 1695 4 fwd complex  (cytoplasm)

11854. r_1695_4_rvs_complex_formation
   KLMA 50592 folding -> r 1695 4 rvs complex  (cytoplasm)

11855. r_1700_4_fwd_complex_formation
   KLMA 20459 folding -> r 1700 4 fwd complex  (cytoplasm)

11856. r_1700_4_rvs_complex_formation
   KLMA 20459 folding -> r 1700 4 rvs complex  (cytoplasm)

11857. r_1700_5_fwd_complex_formation
   KLMA 80367 folding -> r 1700 5 fwd complex  (cytoplasm)

11858. r_1700_5_rvs_complex_formation
   KLMA 80367 folding -> r 1700 5 rvs complex  (cytoplasm)

11859. r_1700_6_fwd_complex_formation
   KLMA 50592 folding -> r 1700 6 fwd complex  (cytoplasm)

11860. r_1700_6_rvs_complex_formation
   KLMA 50592 folding -> r 1700 6 rvs complex  (cytoplasm)

11861. r_1702_3_fwd_complex_formation
   KLMA 20459 folding -> r 1702 3 fwd complex  (cytoplasm)

11862. r_1702_3_rvs_complex_formation
   KLMA 20459 folding -> r 1702 3 rvs complex  (cytoplasm)

11863. r_1702_4_fwd_complex_formation
   KLMA 80367 folding -> r 1702 4 fwd complex  (cytoplasm)

11864. r_1702_4_rvs_complex_formation
   KLMA 80367 folding -> r 1702 4 rvs complex  (cytoplasm)

11865. r_1702_5_fwd_complex_formation
   KLMA 50592 folding -> r 1702 5 fwd complex  (cytoplasm)

11866. r_1702_5_rvs_complex_formation
   KLMA 50592 folding -> r 1702 5 rvs complex  (cytoplasm)

11867. r_1706_2_fwd_complex_formation
   KLMA 20459 folding -> r 1706 2 fwd complex  (cytoplasm)

11868. r_1706_2_rvs_complex_formation
   KLMA 20459 folding -> r 1706 2 rvs complex  (cytoplasm)

11869. r_1706_3_fwd_complex_formation
   KLMA 80367 folding -> r 1706 3 fwd complex  (cytoplasm)

11870. r_1706_3_rvs_complex_formation
   KLMA 80367 folding -> r 1706 3 rvs complex  (cytoplasm)

11871. r_1706_4_fwd_complex_formation
   KLMA 50592 folding -> r 1706 4 fwd complex  (cytoplasm)

11872. r_1706_4_rvs_complex_formation
   KLMA 50592 folding -> r 1706 4 rvs complex  (cytoplasm)

11873. r_1708_5_fwd_complex_formation
   KLMA 20459 folding -> r 1708 5 fwd complex  (cytoplasm)

11874. r_1708_5_rvs_complex_formation
   KLMA 20459 folding -> r 1708 5 rvs complex  (cytoplasm)

11875. r_1708_6_fwd_complex_formation
   KLMA 80367 folding -> r 1708 6 fwd complex  (cytoplasm)

11876. r_1708_6_rvs_complex_formation
   KLMA 80367 folding -> r 1708 6 rvs complex  (cytoplasm)

11877. r_1708_7_fwd_complex_formation
   KLMA 50592 folding -> r 1708 7 fwd complex  (cytoplasm)

11878. r_1708_7_rvs_complex_formation
   KLMA 50592 folding -> r 1708 7 rvs complex  (cytoplasm)

11879. r_1719_3_fwd_complex_formation
   KLMA 20459 folding -> r 1719 3 fwd complex  (cytoplasm)

11880. r_1719_3_rvs_complex_formation
   KLMA 20459 folding -> r 1719 3 rvs complex  (cytoplasm)

11881. r_1719_4_fwd_complex_formation
   KLMA 80367 folding -> r 1719 4 fwd complex  (cytoplasm)

11882. r_1719_4_rvs_complex_formation
   KLMA 80367 folding -> r 1719 4 rvs complex  (cytoplasm)

11883. r_1719_5_fwd_complex_formation
   KLMA 50592 folding -> r 1719 5 fwd complex  (cytoplasm)

11884. r_1719_5_rvs_complex_formation
   KLMA 50592 folding -> r 1719 5 rvs complex  (cytoplasm)

11885. KLMA_10458 folding into c
   KLMA 10458 peptide -> KLMA 10458 folding  (cytoplasm)

11886. KLMA_10458 Misfolding
   KLMA 10458 folding -> KLMA 10458 misfolding  (cytoplasm)

11887. KLMA_10458 Misfolding
   KLMA 10458 misfolding -> KLMA 10458 subunit  (cytoplasm)

11888. r_KLMA_10458_subunit_degradation
   523 ATP + 523 H2O + KLMA 10458 subunit -> 523 H+ + 523 ADP + 523 phosphate + 33 L-glycine + 17 L-serine + 35 L-glutamate + 12 L-glutamine + 20 L-aspartate + 30 L-alanine + 23 L-asparagine + 21 L-arginine + 21 L-threonine + 8 L-tryptophan + 7 L-methionine + 27 L-leucine + 22 L-valine + 25 L-isoleucine + 33 L-lysine + 24 L-proline + 4 L-histidine + 17 L-phenylalanine + 25 L-tyrosine  (cytoplasm)

11889. KLMA_10462 folding into c
   KLMA 10462 peptide -> KLMA 10462 folding  (cytoplasm)

11890. KLMA_10462 Misfolding
   KLMA 10462 folding -> KLMA 10462 misfolding  (cytoplasm)

11891. KLMA_10462 Misfolding
   KLMA 10462 misfolding -> KLMA 10462 subunit  (cytoplasm)

11892. r_KLMA_10462_subunit_degradation
   568 ATP + 568 H2O + KLMA 10462 subunit -> 568 H+ + 568 ADP + 568 phosphate + 36 L-glycine + 32 L-serine + 29 L-glutamate + 11 L-glutamine + 26 L-aspartate + 55 L-alanine + 22 L-asparagine + 12 L-arginine + 19 L-threonine + L-cysteine + 5 L-tryptophan + 8 L-methionine + 45 L-leucine + 32 L-valine + 22 L-isoleucine + 36 L-lysine + 15 L-proline + 8 L-histidine + 13 L-phenylalanine + 11 L-tyrosine  (cytoplasm)

11893. KLMA_10464 folding into c
   KLMA 10464 peptide -> KLMA 10464 folding  (cytoplasm)

11894. KLMA_10464 Misfolding
   KLMA 10464 folding -> KLMA 10464 misfolding  (cytoplasm)

11895. KLMA_10464 Misfolding
   KLMA 10464 misfolding -> KLMA 10464 subunit  (cytoplasm)

11896. r_KLMA_10464_subunit_degradation
   551 ATP + 551 H2O + KLMA 10464 subunit -> 551 H+ + 551 ADP + 551 phosphate + 28 L-glycine + 26 L-serine + 24 L-glutamate + 25 L-glutamine + 24 L-aspartate + 33 L-alanine + 20 L-asparagine + 18 L-arginine + 24 L-threonine + 4 L-cysteine + 10 L-tryptophan + 4 L-methionine + 34 L-leucine + 36 L-valine + 24 L-isoleucine + 20 L-lysine + 25 L-proline + 10 L-histidine + 16 L-phenylalanine + 20 L-tyrosine  (cytoplasm)

11897. KLMA_10468 folding into c
   KLMA 10468 peptide -> KLMA 10468 folding  (cytoplasm)

11898. KLMA_10468 Misfolding
   KLMA 10468 folding -> KLMA 10468 misfolding  (cytoplasm)

11899. KLMA_10468 Misfolding
   KLMA 10468 misfolding -> KLMA 10468 subunit  (cytoplasm)

11900. r_KLMA_10468_subunit_degradation
   639 ATP + 639 H2O + KLMA 10468 subunit -> 639 H+ + 639 ADP + 639 phosphate + 53 L-glycine + 27 L-serine + 29 L-glutamate + 15 L-glutamine + 29 L-aspartate + 50 L-alanine + 20 L-asparagine + 20 L-arginine + 18 L-threonine + 5 L-cysteine + 8 L-tryptophan + 10 L-methionine + 44 L-leucine + 30 L-valine + 36 L-isoleucine + 32 L-lysine + 21 L-proline + 11 L-histidine + 20 L-phenylalanine + 15 L-tyrosine  (cytoplasm)

11901. KLMA_10475_Post_translation_PSTA_sec_RAC_complex
   KLMA 10475 peptide -> KLMA 10475 translocate 1  (cytoplasm)

11902. KLMA_10475_Post_translation_PSTA_sec_Ssa1_Ydj1_Snl1_complex
   ATP + H2O + KLMA 10475 translocate 1 -> H+ + ADP + phosphate + KLMA 10475 translocate 2  (cytoplasm)

11903. KLMA_10475_Post_translation_PSTA_sec_SEC61SEC63C_complex
   KLMA 10475 translocate 2 -> KLMA 10475 translocate 3  (cytoplasm)

11904. KLMA_10481 folding into c
   KLMA 10481 peptide -> KLMA 10481 folding  (cytoplasm)

11905. KLMA_10481 Misfolding
   KLMA 10481 folding -> KLMA 10481 misfolding  (cytoplasm)

11906. KLMA_10481 Misfolding
   KLMA 10481 misfolding -> KLMA 10481 subunit  (cytoplasm)

11907. r_KLMA_10481_subunit_degradation
   539 ATP + 539 H2O + KLMA 10481 subunit -> 539 H+ + 539 ADP + 539 phosphate + 23 L-glycine + 42 L-serine + 21 L-glutamate + 20 L-glutamine + 35 L-aspartate + 17 L-alanine + 19 L-asparagine + 18 L-arginine + 21 L-threonine + 3 L-cysteine + 3 L-tryptophan + 12 L-methionine + 43 L-leucine + 30 L-valine + 22 L-isoleucine + 20 L-lysine + 18 L-proline + 8 L-histidine + 23 L-phenylalanine + 18 L-tyrosine  (cytoplasm)

11908. KLMA_10483 folding into c
   KLMA 10483 peptide -> KLMA 10483 folding  (cytoplasm)

11909. KLMA_10483 Misfolding
   KLMA 10483 folding -> KLMA 10483 misfolding  (cytoplasm)

11910. KLMA_10483 Misfolding
   KLMA 10483 misfolding -> KLMA 10483 subunit  (cytoplasm)

11911. r_KLMA_10483_subunit_degradation
   978 ATP + 978 H2O + KLMA 10483 subunit -> 978 H+ + 978 ADP + 978 phosphate + 41 L-glycine + 60 L-serine + 56 L-glutamate + 28 L-glutamine + 44 L-aspartate + 54 L-alanine + 44 L-asparagine + 30 L-arginine + 39 L-threonine + 10 L-cysteine + 13 L-tryptophan + 10 L-methionine + 71 L-leucine + 50 L-valine + 37 L-isoleucine + 53 L-lysine + 31 L-proline + 17 L-histidine + 29 L-phenylalanine + 37 L-tyrosine  (cytoplasm)

11912. KLMA_10488 folding into c
   KLMA 10488 peptide -> KLMA 10488 folding  (cytoplasm)

11913. KLMA_10488 Misfolding
   KLMA 10488 folding -> KLMA 10488 misfolding  (cytoplasm)

11914. KLMA_10488 Misfolding
   KLMA 10488 misfolding -> KLMA 10488 subunit  (cytoplasm)

11915. r_KLMA_10488_subunit_degradation
   318 ATP + 318 H2O + KLMA 10488 subunit -> 318 H+ + 318 ADP + 318 phosphate + 13 L-glycine + 17 L-serine + 23 L-glutamate + 9 L-glutamine + 13 L-aspartate + 16 L-alanine + 7 L-asparagine + 19 L-arginine + 12 L-threonine + 3 L-cysteine + L-tryptophan + 9 L-methionine + 24 L-leucine + 18 L-valine + 15 L-isoleucine + 16 L-lysine + 10 L-proline + 7 L-histidine + 8 L-phenylalanine + 6 L-tyrosine  (cytoplasm)

11916. KLMA_10498 signal peptide recognition
   KLMA 10498 peptide -> KLMA 10498 translocate 1  (cytoplasm)

11917. KLMA_10498 signal peptide recognition
   KLMA 10498 translocate 1 -> KLMA 10498 translocate 2  (cytoplasm)

11918. Biding of KLMA_10498-SRPC-SRC to the translocator SEC61C SRCPC and SRC dissociation
   2 H2O + 2 GTP + KLMA 10498 translocate 2 -> H+ + 2 phosphate + 2 GDP + KLMA 10498 translocate 3  (cytoplasm)

11919. Biding of KLMA_10498-SRPC-SRC to the translocator SEC61C alternative SRCPC and SRC dissociation
   2 H2O + 2 GTP + KLMA 10498 translocate 2 -> H+ + 2 phosphate + 2 GDP + KLMA 10498 translocate 3  (cytoplasm)

11920. KLMA_10505 folding into c
   KLMA 10505 peptide -> KLMA 10505 folding  (cytoplasm)

11921. KLMA_10505 Misfolding
   KLMA 10505 folding -> KLMA 10505 misfolding  (cytoplasm)

11922. KLMA_10505 Misfolding
   KLMA 10505 misfolding -> KLMA 10505 subunit  (cytoplasm)

11923. r_KLMA_10505_subunit_degradation
   661 ATP + 661 H2O + KLMA 10505 subunit -> 661 H+ + 661 ADP + 661 phosphate + 41 L-glycine + 30 L-serine + 33 L-glutamate + 14 L-glutamine + 32 L-aspartate + 43 L-alanine + 31 L-asparagine + 33 L-arginine + 21 L-threonine + 14 L-cysteine + 15 L-methionine + 37 L-leucine + 42 L-valine + 28 L-isoleucine + 23 L-lysine + 18 L-proline + 10 L-histidine + 20 L-phenylalanine + 25 L-tyrosine  (cytoplasm)

11924. KLMA_10506_Post_translation_PSTA_sec_RAC_complex
   KLMA 10506 peptide -> KLMA 10506 translocate 1  (cytoplasm)

11925. KLMA_10506_Post_translation_PSTA_sec_Ssa1_Ydj1_Snl1_complex
   ATP + H2O + KLMA 10506 translocate 1 -> H+ + ADP + phosphate + KLMA 10506 translocate 2  (cytoplasm)

11926. KLMA_10506_Post_translation_PSTA_sec_SEC61SEC63C_complex
   KLMA 10506 translocate 2 -> KLMA 10506 translocate 3  (cytoplasm)

11927. KLMA_10508 signal peptide recognition
   KLMA 10508 peptide -> KLMA 10508 translocate 1  (cytoplasm)

11928. KLMA_10508 signal peptide recognition
   KLMA 10508 translocate 1 -> KLMA 10508 translocate 2  (cytoplasm)

11929. Biding of KLMA_10508-SRPC-SRC to the translocator SEC61C SRCPC and SRC dissociation
   2 H2O + 2 GTP + KLMA 10508 translocate 2 -> H+ + 2 phosphate + 2 GDP + KLMA 10508 translocate 3  (cytoplasm)

11930. Biding of KLMA_10508-SRPC-SRC to the translocator SEC61C alternative SRCPC and SRC dissociation
   2 H2O + 2 GTP + KLMA 10508 translocate 2 -> H+ + 2 phosphate + 2 GDP + KLMA 10508 translocate 3  (cytoplasm)

11931. KLMA_10511 folding into c
   KLMA 10511 peptide -> KLMA 10511 folding  (cytoplasm)

11932. KLMA_10511 Misfolding
   KLMA 10511 folding -> KLMA 10511 misfolding  (cytoplasm)

11933. KLMA_10511 Misfolding
   KLMA 10511 misfolding -> KLMA 10511 subunit  (cytoplasm)

11934. r_KLMA_10511_subunit_degradation
   635 ATP + 635 H2O + KLMA 10511 subunit -> 635 H+ + 635 ADP + 635 phosphate + 16 L-glycine + 43 L-serine + 36 L-glutamate + 27 L-glutamine + 25 L-aspartate + 24 L-alanine + 27 L-asparagine + 26 L-arginine + 29 L-threonine + 19 L-cysteine + 8 L-tryptophan + 16 L-methionine + 54 L-leucine + 26 L-valine + 16 L-isoleucine + 34 L-lysine + 19 L-proline + 15 L-histidine + 15 L-phenylalanine + 15 L-tyrosine  (cytoplasm)

11935. KLMA_10513 folding into c
   KLMA 10513 peptide -> KLMA 10513 folding  (cytoplasm)

11936. KLMA_10513 Misfolding
   KLMA 10513 folding -> KLMA 10513 misfolding  (cytoplasm)

11937. KLMA_10513 Misfolding
   KLMA 10513 misfolding -> KLMA 10513 subunit  (cytoplasm)

11938. r_KLMA_10513_subunit_degradation
   309 ATP + 309 H2O + KLMA 10513 subunit -> 309 H+ + 309 ADP + 309 phosphate + 15 L-glycine + 10 L-serine + 16 L-glutamate + 20 L-glutamine + 13 L-aspartate + 16 L-alanine + 3 L-asparagine + 17 L-arginine + 12 L-threonine + 4 L-cysteine + L-tryptophan + 6 L-methionine + 25 L-leucine + 20 L-valine + 6 L-isoleucine + 16 L-lysine + 15 L-proline + 10 L-histidine + 4 L-phenylalanine + 10 L-tyrosine  (cytoplasm)

11939. KLMA_10514 folding into c
   KLMA 10514 peptide -> KLMA 10514 folding  (cytoplasm)

11940. KLMA_10514 Misfolding
   KLMA 10514 folding -> KLMA 10514 misfolding  (cytoplasm)

11941. KLMA_10514 Misfolding
   KLMA 10514 misfolding -> KLMA 10514 subunit  (cytoplasm)

11942. r_KLMA_10514_subunit_degradation
   486 ATP + 486 H2O + KLMA 10514 subunit -> 486 H+ + 486 ADP + 486 phosphate + 34 L-glycine + 20 L-serine + 29 L-glutamate + 11 L-glutamine + 19 L-aspartate + 26 L-alanine + 16 L-asparagine + 17 L-arginine + 23 L-threonine + 4 L-cysteine + 8 L-tryptophan + 9 L-methionine + 32 L-leucine + 27 L-valine + 20 L-isoleucine + 27 L-lysine + 21 L-proline + 2 L-histidine + 14 L-phenylalanine + 16 L-tyrosine  (cytoplasm)

11943. KLMA_10516 signal peptide recognition
   KLMA 10516 peptide -> KLMA 10516 translocate 1  (cytoplasm)

11944. KLMA_10516 signal peptide recognition
   KLMA 10516 translocate 1 -> KLMA 10516 translocate 2  (cytoplasm)

11945. Biding of KLMA_10516-SRPC-SRC to the translocator SEC61C SRCPC and SRC dissociation
   2 H2O + 2 GTP + KLMA 10516 translocate 2 -> H+ + 2 phosphate + 2 GDP + KLMA 10516 translocate 3  (cytoplasm)

11946. Biding of KLMA_10516-SRPC-SRC to the translocator SEC61C alternative SRCPC and SRC dissociation
   2 H2O + 2 GTP + KLMA 10516 translocate 2 -> H+ + 2 phosphate + 2 GDP + KLMA 10516 translocate 3  (cytoplasm)

11947. KLMA_10518 signal peptide recognition
   KLMA 10518 peptide -> KLMA 10518 translocate 1  (cytoplasm)

11948. KLMA_10518 signal peptide recognition
   KLMA 10518 translocate 1 -> KLMA 10518 translocate 2  (cytoplasm)

11949. Biding of KLMA_10518-SRPC-SRC to the translocator SEC61C SRCPC and SRC dissociation
   2 H2O + 2 GTP + KLMA 10518 translocate 2 -> H+ + 2 phosphate + 2 GDP + KLMA 10518 translocate 3  (cytoplasm)

11950. Biding of KLMA_10518-SRPC-SRC to the translocator SEC61C alternative SRCPC and SRC dissociation
   2 H2O + 2 GTP + KLMA 10518 translocate 2 -> H+ + 2 phosphate + 2 GDP + KLMA 10518 translocate 3  (cytoplasm)

11951. KLMA_10519 signal peptide recognition
   KLMA 10519 peptide -> KLMA 10519 translocate 1  (cytoplasm)

11952. KLMA_10519 signal peptide recognition
   KLMA 10519 translocate 1 -> KLMA 10519 translocate 2  (cytoplasm)

11953. Biding of KLMA_10519-SRPC-SRC to the translocator SEC61C SRCPC and SRC dissociation
   2 H2O + 2 GTP + KLMA 10519 translocate 2 -> H+ + 2 phosphate + 2 GDP + KLMA 10519 translocate 3  (cytoplasm)

11954. Biding of KLMA_10519-SRPC-SRC to the translocator SEC61C alternative SRCPC and SRC dissociation
   2 H2O + 2 GTP + KLMA 10519 translocate 2 -> H+ + 2 phosphate + 2 GDP + KLMA 10519 translocate 3  (cytoplasm)

11955. KLMA_10524 folding into c
   KLMA 10524 peptide -> KLMA 10524 folding  (cytoplasm)

11956. KLMA_10524 Misfolding
   KLMA 10524 folding -> KLMA 10524 misfolding  (cytoplasm)

11957. KLMA_10524 Misfolding
   KLMA 10524 misfolding -> KLMA 10524 subunit  (cytoplasm)

11958. r_KLMA_10524_subunit_degradation
   596 ATP + 596 H2O + KLMA 10524 subunit -> 596 H+ + 596 ADP + 596 phosphate + 27 L-glycine + 26 L-serine + 50 L-glutamate + 23 L-glutamine + 23 L-aspartate + 27 L-alanine + 23 L-asparagine + 21 L-arginine + 14 L-threonine + 9 L-cysteine + 6 L-tryptophan + 8 L-methionine + 39 L-leucine + 37 L-valine + 20 L-isoleucine + 43 L-lysine + 17 L-proline + 8 L-histidine + 18 L-phenylalanine + 21 L-tyrosine  (cytoplasm)

11959. KLMA_10527 signal peptide recognition
   KLMA 10527 peptide -> KLMA 10527 translocate 1  (cytoplasm)

11960. KLMA_10527 signal peptide recognition
   KLMA 10527 translocate 1 -> KLMA 10527 translocate 2  (cytoplasm)

11961. Biding of KLMA_10527-SRPC-SRC to the translocator SEC61C SRCPC and SRC dissociation
   2 H2O + 2 GTP + KLMA 10527 translocate 2 -> H+ + 2 phosphate + 2 GDP + KLMA 10527 translocate 3  (cytoplasm)

11962. Biding of KLMA_10527-SRPC-SRC to the translocator SEC61C alternative SRCPC and SRC dissociation
   2 H2O + 2 GTP + KLMA 10527 translocate 2 -> H+ + 2 phosphate + 2 GDP + KLMA 10527 translocate 3  (cytoplasm)

11963. KLMA_10532_Post_translation_PSTA_sec_RAC_complex
   KLMA 10532 peptide -> KLMA 10532 translocate 1  (cytoplasm)

11964. KLMA_10532_Post_translation_PSTA_sec_Ssa1_Ydj1_Snl1_complex
   ATP + H2O + KLMA 10532 translocate 1 -> H+ + ADP + phosphate + KLMA 10532 translocate 2  (cytoplasm)

11965. KLMA_10532_Post_translation_PSTA_sec_SEC61SEC63C_complex
   KLMA 10532 translocate 2 -> KLMA 10532 translocate 3  (cytoplasm)

11966. KLMA_10537 folding into c
   KLMA 10537 peptide -> KLMA 10537 folding  (cytoplasm)

11967. KLMA_10537 Misfolding
   KLMA 10537 folding -> KLMA 10537 misfolding  (cytoplasm)

11968. KLMA_10537 Misfolding
   KLMA 10537 misfolding -> KLMA 10537 subunit  (cytoplasm)

11969. r_KLMA_10537_subunit_degradation
   761 ATP + 761 H2O + KLMA 10537 subunit -> 761 H+ + 761 ADP + 761 phosphate + 28 L-glycine + 49 L-serine + 39 L-glutamate + 30 L-glutamine + 48 L-aspartate + 26 L-alanine + 35 L-asparagine + 33 L-arginine + 30 L-threonine + 4 L-cysteine + 9 L-tryptophan + 8 L-methionine + 45 L-leucine + 31 L-valine + 29 L-isoleucine + 34 L-lysine + 31 L-proline + 23 L-histidine + 33 L-phenylalanine + 22 L-tyrosine  (cytoplasm)

11970. KLMA_10540 folding into c
   KLMA 10540 peptide -> KLMA 10540 folding  (cytoplasm)

11971. KLMA_10540 Misfolding
   KLMA 10540 folding -> KLMA 10540 misfolding  (cytoplasm)

11972. KLMA_10540 Misfolding
   KLMA 10540 misfolding -> KLMA 10540 subunit  (cytoplasm)

11973. r_KLMA_10540_subunit_degradation
   540 ATP + 540 H2O + KLMA 10540 subunit -> 540 H+ + 540 ADP + 540 phosphate + 37 L-glycine + 23 L-serine + 23 L-glutamate + 9 L-glutamine + 30 L-aspartate + 43 L-alanine + 19 L-asparagine + 10 L-arginine + 21 L-threonine + L-cysteine + 2 L-tryptophan + 3 L-methionine + 41 L-leucine + 42 L-valine + 22 L-isoleucine + 40 L-lysine + 17 L-proline + 8 L-histidine + 20 L-phenylalanine + 6 L-tyrosine  (cytoplasm)

11974. KLMA_10545 signal peptide recognition
   KLMA 10545 peptide -> KLMA 10545 translocate 1  (cytoplasm)

11975. KLMA_10545 signal peptide recognition
   KLMA 10545 translocate 1 -> KLMA 10545 translocate 2  (cytoplasm)

11976. Biding of KLMA_10545-SRPC-SRC to the translocator SEC61C SRCPC and SRC dissociation
   2 H2O + 2 GTP + KLMA 10545 translocate 2 -> H+ + 2 phosphate + 2 GDP + KLMA 10545 translocate 3  (cytoplasm)

11977. Biding of KLMA_10545-SRPC-SRC to the translocator SEC61C alternative SRCPC and SRC dissociation
   2 H2O + 2 GTP + KLMA 10545 translocate 2 -> H+ + 2 phosphate + 2 GDP + KLMA 10545 translocate 3  (cytoplasm)

11978. KLMA_10546 signal peptide recognition
   KLMA 10546 peptide -> KLMA 10546 translocate 1  (cytoplasm)

11979. KLMA_10546 signal peptide recognition
   KLMA 10546 translocate 1 -> KLMA 10546 translocate 2  (cytoplasm)

11980. Biding of KLMA_10546-SRPC-SRC to the translocator SEC61C SRCPC and SRC dissociation
   2 H2O + 2 GTP + KLMA 10546 translocate 2 -> H+ + 2 phosphate + 2 GDP + KLMA 10546 translocate 3  (cytoplasm)

11981. Biding of KLMA_10546-SRPC-SRC to the translocator SEC61C alternative SRCPC and SRC dissociation
   2 H2O + 2 GTP + KLMA 10546 translocate 2 -> H+ + 2 phosphate + 2 GDP + KLMA 10546 translocate 3  (cytoplasm)

11982. KLMA_10547 signal peptide recognition
   KLMA 10547 peptide -> KLMA 10547 translocate 1  (cytoplasm)

11983. KLMA_10547 signal peptide recognition
   KLMA 10547 translocate 1 -> KLMA 10547 translocate 2  (cytoplasm)

11984. Biding of KLMA_10547-SRPC-SRC to the translocator SEC61C SRCPC and SRC dissociation
   2 H2O + 2 GTP + KLMA 10547 translocate 2 -> H+ + 2 phosphate + 2 GDP + KLMA 10547 translocate 3  (cytoplasm)

11985. Biding of KLMA_10547-SRPC-SRC to the translocator SEC61C alternative SRCPC and SRC dissociation
   2 H2O + 2 GTP + KLMA 10547 translocate 2 -> H+ + 2 phosphate + 2 GDP + KLMA 10547 translocate 3  (cytoplasm)

11986. KLMA_10559 signal peptide recognition
   KLMA 10559 peptide -> KLMA 10559 translocate 1  (cytoplasm)

11987. KLMA_10559 signal peptide recognition
   KLMA 10559 translocate 1 -> KLMA 10559 translocate 2  (cytoplasm)

11988. Biding of KLMA_10559-SRPC-SRC to the translocator SEC61C SRCPC and SRC dissociation
   2 H2O + 2 GTP + KLMA 10559 translocate 2 -> H+ + 2 phosphate + 2 GDP + KLMA 10559 translocate 3  (cytoplasm)

11989. Biding of KLMA_10559-SRPC-SRC to the translocator SEC61C alternative SRCPC and SRC dissociation
   2 H2O + 2 GTP + KLMA 10559 translocate 2 -> H+ + 2 phosphate + 2 GDP + KLMA 10559 translocate 3  (cytoplasm)

11990. KLMA_10587 folding into c
   KLMA 10587 peptide -> KLMA 10587 folding  (cytoplasm)

11991. KLMA_10587 Misfolding
   KLMA 10587 folding -> KLMA 10587 misfolding  (cytoplasm)

11992. KLMA_10587 Misfolding
   KLMA 10587 misfolding -> KLMA 10587 subunit  (cytoplasm)

11993. r_KLMA_10587_subunit_degradation
   292 ATP + 292 H2O + KLMA 10587 subunit -> 292 H+ + 292 ADP + 292 phosphate + 18 L-glycine + 14 L-serine + 19 L-glutamate + 6 L-glutamine + 11 L-aspartate + 20 L-alanine + 11 L-asparagine + 12 L-arginine + 10 L-threonine + L-cysteine + 4 L-methionine + 21 L-leucine + 16 L-valine + 20 L-isoleucine + 16 L-lysine + 6 L-proline + L-histidine + 12 L-phenylalanine + 8 L-tyrosine  (cytoplasm)

11994. KLMA_10592 folding into c
   KLMA 10592 peptide -> KLMA 10592 folding  (cytoplasm)

11995. KLMA_10592 Misfolding
   KLMA 10592 folding -> KLMA 10592 misfolding  (cytoplasm)

11996. KLMA_10592 Misfolding
   KLMA 10592 misfolding -> KLMA 10592 subunit  (cytoplasm)

11997. r_KLMA_10592_subunit_degradation
   525 ATP + 525 H2O + KLMA 10592 subunit -> 525 H+ + 525 ADP + 525 phosphate + 36 L-glycine + 26 L-serine + 32 L-glutamate + 13 L-glutamine + 21 L-aspartate + 41 L-alanine + 17 L-asparagine + 22 L-arginine + 18 L-threonine + L-cysteine + 3 L-tryptophan + 5 L-methionine + 32 L-leucine + 29 L-valine + 19 L-isoleucine + 23 L-lysine + 21 L-proline + 8 L-histidine + 19 L-phenylalanine + 19 L-tyrosine  (cytoplasm)

11998. KLMA_10598 signal peptide recognition
   KLMA 10598 peptide -> KLMA 10598 translocate 1  (cytoplasm)

11999. KLMA_10598 signal peptide recognition
   KLMA 10598 translocate 1 -> KLMA 10598 translocate 2  (cytoplasm)

12000. Biding of KLMA_10598-SRPC-SRC to the translocator SEC61C SRCPC and SRC dissociation
   2 H2O + 2 GTP + KLMA 10598 translocate 2 -> H+ + 2 phosphate + 2 GDP + KLMA 10598 translocate 3  (cytoplasm)

12001. Biding of KLMA_10598-SRPC-SRC to the translocator SEC61C alternative SRCPC and SRC dissociation
   2 H2O + 2 GTP + KLMA 10598 translocate 2 -> H+ + 2 phosphate + 2 GDP + KLMA 10598 translocate 3  (cytoplasm)

12002. KLMA_10599 signal peptide recognition
   KLMA 10599 peptide -> KLMA 10599 translocate 1  (cytoplasm)

12003. KLMA_10599 signal peptide recognition
   KLMA 10599 translocate 1 -> KLMA 10599 translocate 2  (cytoplasm)

12004. Biding of KLMA_10599-SRPC-SRC to the translocator SEC61C SRCPC and SRC dissociation
   2 H2O + 2 GTP + KLMA 10599 translocate 2 -> H+ + 2 phosphate + 2 GDP + KLMA 10599 translocate 3  (cytoplasm)

12005. Biding of KLMA_10599-SRPC-SRC to the translocator SEC61C alternative SRCPC and SRC dissociation
   2 H2O + 2 GTP + KLMA 10599 translocate 2 -> H+ + 2 phosphate + 2 GDP + KLMA 10599 translocate 3  (cytoplasm)

12006. KLMA_10633 folding into c
   KLMA 10633 peptide -> KLMA 10633 folding  (cytoplasm)

12007. KLMA_10633 Misfolding
   KLMA 10633 folding -> KLMA 10633 misfolding  (cytoplasm)

12008. KLMA_10633 Misfolding
   KLMA 10633 misfolding -> KLMA 10633 subunit  (cytoplasm)

12009. r_KLMA_10633_subunit_degradation
   469 ATP + 469 H2O + KLMA 10633 subunit -> 469 H+ + 469 ADP + 469 phosphate + 19 L-glycine + 22 L-serine + 25 L-glutamate + 10 L-glutamine + 16 L-aspartate + 35 L-alanine + 13 L-asparagine + 6 L-arginine + 22 L-threonine + 7 L-cysteine + 3 L-tryptophan + 7 L-methionine + 32 L-leucine + 25 L-valine + 27 L-isoleucine + 30 L-lysine + 24 L-proline + 13 L-histidine + 15 L-phenylalanine + 11 L-tyrosine  (cytoplasm)

12010. KLMA_10635 signal peptide recognition
   KLMA 10635 peptide -> KLMA 10635 translocate 1  (cytoplasm)

12011. KLMA_10635 signal peptide recognition
   KLMA 10635 translocate 1 -> KLMA 10635 translocate 2  (cytoplasm)

12012. Biding of KLMA_10635-SRPC-SRC to the translocator SEC61C SRCPC and SRC dissociation
   2 H2O + 2 GTP + KLMA 10635 translocate 2 -> H+ + 2 phosphate + 2 GDP + KLMA 10635 translocate 3  (cytoplasm)

12013. Biding of KLMA_10635-SRPC-SRC to the translocator SEC61C alternative SRCPC and SRC dissociation
   2 H2O + 2 GTP + KLMA 10635 translocate 2 -> H+ + 2 phosphate + 2 GDP + KLMA 10635 translocate 3  (cytoplasm)

12014. KLMA_10649 signal peptide recognition
   KLMA 10649 peptide -> KLMA 10649 translocate 1  (cytoplasm)

12015. KLMA_10649 signal peptide recognition
   KLMA 10649 translocate 1 -> KLMA 10649 translocate 2  (cytoplasm)

12016. Biding of KLMA_10649-SRPC-SRC to the translocator SEC61C SRCPC and SRC dissociation
   2 H2O + 2 GTP + KLMA 10649 translocate 2 -> H+ + 2 phosphate + 2 GDP + KLMA 10649 translocate 3  (cytoplasm)

12017. Biding of KLMA_10649-SRPC-SRC to the translocator SEC61C alternative SRCPC and SRC dissociation
   2 H2O + 2 GTP + KLMA 10649 translocate 2 -> H+ + 2 phosphate + 2 GDP + KLMA 10649 translocate 3  (cytoplasm)

12018. KLMA_10653_Post_translation_PSTA_sec_RAC_complex
   KLMA 10653 peptide -> KLMA 10653 translocate 1  (cytoplasm)

12019. KLMA_10653_Post_translation_PSTA_sec_Ssa1_Ydj1_Snl1_complex
   ATP + H2O + KLMA 10653 translocate 1 -> H+ + ADP + phosphate + KLMA 10653 translocate 2  (cytoplasm)

12020. KLMA_10653_Post_translation_PSTA_sec_SEC61SEC63C_complex
   KLMA 10653 translocate 2 -> KLMA 10653 translocate 3  (cytoplasm)

12021. KLMA_10654_Post_translation_PSTA_sec_RAC_complex
   KLMA 10654 peptide -> KLMA 10654 translocate 1  (cytoplasm)

12022. KLMA_10654_Post_translation_PSTA_sec_Ssa1_Ydj1_Snl1_complex
   ATP + H2O + KLMA 10654 translocate 1 -> H+ + ADP + phosphate + KLMA 10654 translocate 2  (cytoplasm)

12023. KLMA_10654_Post_translation_PSTA_sec_SEC61SEC63C_complex
   KLMA 10654 translocate 2 -> KLMA 10654 translocate 3  (cytoplasm)

12024. KLMA_10655_Post_translation_PSTA_sec_RAC_complex
   KLMA 10655 peptide -> KLMA 10655 translocate 1  (cytoplasm)

12025. KLMA_10655_Post_translation_PSTA_sec_Ssa1_Ydj1_Snl1_complex
   ATP + H2O + KLMA 10655 translocate 1 -> H+ + ADP + phosphate + KLMA 10655 translocate 2  (cytoplasm)

12026. KLMA_10655_Post_translation_PSTA_sec_SEC61SEC63C_complex
   KLMA 10655 translocate 2 -> KLMA 10655 translocate 3  (cytoplasm)

12027. KLMA_10656 signal peptide recognition
   KLMA 10656 peptide -> KLMA 10656 translocate 1  (cytoplasm)

12028. KLMA_10656 signal peptide recognition
   KLMA 10656 translocate 1 -> KLMA 10656 translocate 2  (cytoplasm)

12029. Biding of KLMA_10656-SRPC-SRC to the translocator SEC61C SRCPC and SRC dissociation
   2 H2O + 2 GTP + KLMA 10656 translocate 2 -> H+ + 2 phosphate + 2 GDP + KLMA 10656 translocate 3  (cytoplasm)

12030. Biding of KLMA_10656-SRPC-SRC to the translocator SEC61C alternative SRCPC and SRC dissociation
   2 H2O + 2 GTP + KLMA 10656 translocate 2 -> H+ + 2 phosphate + 2 GDP + KLMA 10656 translocate 3  (cytoplasm)

12031. KLMA_10658 signal peptide recognition
   KLMA 10658 peptide -> KLMA 10658 translocate 1  (cytoplasm)

12032. KLMA_10658 signal peptide recognition
   KLMA 10658 translocate 1 -> KLMA 10658 translocate 2  (cytoplasm)

12033. Biding of KLMA_10658-SRPC-SRC to the translocator SEC61C SRCPC and SRC dissociation
   2 H2O + 2 GTP + KLMA 10658 translocate 2 -> H+ + 2 phosphate + 2 GDP + KLMA 10658 translocate 3  (cytoplasm)

12034. Biding of KLMA_10658-SRPC-SRC to the translocator SEC61C alternative SRCPC and SRC dissociation
   2 H2O + 2 GTP + KLMA 10658 translocate 2 -> H+ + 2 phosphate + 2 GDP + KLMA 10658 translocate 3  (cytoplasm)

12035. KLMA_10663 folding into c
   KLMA 10663 peptide -> KLMA 10663 folding  (cytoplasm)

12036. KLMA_10663 Misfolding
   KLMA 10663 folding -> KLMA 10663 misfolding  (cytoplasm)

12037. KLMA_10663 Misfolding
   KLMA 10663 misfolding -> KLMA 10663 subunit  (cytoplasm)

12038. r_KLMA_10663_subunit_degradation
   197 ATP + 197 H2O + KLMA 10663 subunit -> 197 H+ + 197 ADP + 197 phosphate + 12 L-glycine + 8 L-serine + 10 L-glutamate + 5 L-glutamine + 9 L-aspartate + 12 L-alanine + 5 L-asparagine + 7 L-arginine + 8 L-threonine + L-cysteine + 3 L-tryptophan + 3 L-methionine + 16 L-leucine + 11 L-valine + 10 L-isoleucine + 13 L-lysine + 7 L-proline + 2 L-histidine + 6 L-phenylalanine + 5 L-tyrosine  (cytoplasm)

12039. KLMA_10670 folding into c
   KLMA 10670 peptide -> KLMA 10670 folding  (cytoplasm)

12040. KLMA_10670 Misfolding
   KLMA 10670 folding -> KLMA 10670 misfolding  (cytoplasm)

12041. KLMA_10670 Misfolding
   KLMA 10670 misfolding -> KLMA 10670 subunit  (cytoplasm)

12042. r_KLMA_10670_subunit_degradation
   721 ATP + 721 H2O + KLMA 10670 subunit -> 721 H+ + 721 ADP + 721 phosphate + 32 L-glycine + 28 L-serine + 62 L-glutamate + 26 L-glutamine + 29 L-aspartate + 42 L-alanine + 16 L-asparagine + 35 L-arginine + 25 L-threonine + 3 L-cysteine + L-tryptophan + 11 L-methionine + 51 L-leucine + 39 L-valine + 30 L-isoleucine + 45 L-lysine + 24 L-proline + 13 L-histidine + 28 L-phenylalanine + 16 L-tyrosine  (cytoplasm)

12043. KLMA_10673 folding into c
   KLMA 10673 peptide -> KLMA 10673 folding  (cytoplasm)

12044. KLMA_10673 Misfolding
   KLMA 10673 folding -> KLMA 10673 misfolding  (cytoplasm)

12045. KLMA_10673 Misfolding
   KLMA 10673 misfolding -> KLMA 10673 subunit  (cytoplasm)

12046. r_KLMA_10673_subunit_degradation
   214 ATP + 214 H2O + KLMA 10673 subunit -> 214 H+ + 214 ADP + 214 phosphate + 14 L-glycine + 8 L-serine + 13 L-glutamate + 8 L-glutamine + 10 L-aspartate + 3 L-alanine + 8 L-asparagine + 8 L-arginine + 5 L-threonine + 5 L-cysteine + L-tryptophan + 6 L-methionine + 13 L-leucine + 11 L-valine + 9 L-isoleucine + 17 L-lysine + 6 L-proline + 12 L-phenylalanine + 9 L-tyrosine  (cytoplasm)

12047. KLMA_10677 folding into c
   KLMA 10677 peptide -> KLMA 10677 folding  (cytoplasm)

12048. KLMA_10677 Misfolding
   KLMA 10677 folding -> KLMA 10677 misfolding  (cytoplasm)

12049. KLMA_10677 Misfolding
   KLMA 10677 misfolding -> KLMA 10677 subunit  (cytoplasm)

12050. r_KLMA_10677_subunit_degradation
   577 ATP + 577 H2O + KLMA 10677 subunit -> 577 H+ + 577 ADP + 577 phosphate + 42 L-glycine + 28 L-serine + 24 L-glutamate + 16 L-glutamine + 25 L-aspartate + 42 L-alanine + 18 L-asparagine + 11 L-arginine + 24 L-threonine + 3 L-tryptophan + 3 L-methionine + 38 L-leucine + 33 L-valine + 25 L-isoleucine + 28 L-lysine + 23 L-proline + 18 L-histidine + 28 L-phenylalanine + 16 L-tyrosine  (cytoplasm)

12051. KLMA_10678_Post_translation_PSTA_sec_RAC_complex
   KLMA 10678 peptide -> KLMA 10678 translocate 1  (cytoplasm)

12052. KLMA_10678_Post_translation_PSTA_sec_Ssa1_Ydj1_Snl1_complex
   ATP + H2O + KLMA 10678 translocate 1 -> H+ + ADP + phosphate + KLMA 10678 translocate 2  (cytoplasm)

12053. KLMA_10678_Post_translation_PSTA_sec_SEC61SEC63C_complex
   KLMA 10678 translocate 2 -> KLMA 10678 translocate 3  (cytoplasm)

12054. KLMA_10682 folding into c
   KLMA 10682 peptide -> KLMA 10682 folding  (cytoplasm)

12055. KLMA_10682 Misfolding
   KLMA 10682 folding -> KLMA 10682 misfolding  (cytoplasm)

12056. KLMA_10682 Misfolding
   KLMA 10682 misfolding -> KLMA 10682 subunit  (cytoplasm)

12057. r_KLMA_10682_subunit_degradation
   414 ATP + 414 H2O + KLMA 10682 subunit -> 414 H+ + 414 ADP + 414 phosphate + 28 L-glycine + 17 L-serine + 25 L-glutamate + 12 L-glutamine + 16 L-aspartate + 36 L-alanine + 10 L-asparagine + 9 L-arginine + 23 L-threonine + 4 L-cysteine + 2 L-tryptophan + 8 L-methionine + 24 L-leucine + 22 L-valine + 18 L-isoleucine + 23 L-lysine + 13 L-proline + 7 L-histidine + 11 L-phenylalanine + 12 L-tyrosine  (cytoplasm)

12058. KLMA_10683 folding into c
   KLMA 10683 peptide -> KLMA 10683 folding  (cytoplasm)

12059. KLMA_10683 Misfolding
   KLMA 10683 folding -> KLMA 10683 misfolding  (cytoplasm)

12060. KLMA_10683 Misfolding
   KLMA 10683 misfolding -> KLMA 10683 subunit  (cytoplasm)

12061. r_KLMA_10683_subunit_degradation
   427 ATP + 427 H2O + KLMA 10683 subunit -> 427 H+ + 427 ADP + 427 phosphate + 20 L-glycine + 14 L-serine + 27 L-glutamate + 12 L-glutamine + 18 L-aspartate + 19 L-alanine + 18 L-asparagine + 12 L-arginine + 16 L-threonine + 2 L-cysteine + 5 L-tryptophan + 3 L-methionine + 40 L-leucine + 23 L-valine + 23 L-isoleucine + 25 L-lysine + 17 L-proline + 8 L-histidine + 16 L-phenylalanine + 12 L-tyrosine  (cytoplasm)

12062. KLMA_10684 signal peptide recognition
   KLMA 10684 peptide -> KLMA 10684 translocate 1  (cytoplasm)

12063. KLMA_10684 signal peptide recognition
   KLMA 10684 translocate 1 -> KLMA 10684 translocate 2  (cytoplasm)

12064. Biding of KLMA_10684-SRPC-SRC to the translocator SEC61C SRCPC and SRC dissociation
   2 H2O + 2 GTP + KLMA 10684 translocate 2 -> H+ + 2 phosphate + 2 GDP + KLMA 10684 translocate 3  (cytoplasm)

12065. Biding of KLMA_10684-SRPC-SRC to the translocator SEC61C alternative SRCPC and SRC dissociation
   2 H2O + 2 GTP + KLMA 10684 translocate 2 -> H+ + 2 phosphate + 2 GDP + KLMA 10684 translocate 3  (cytoplasm)

12066. KLMA_10689_Post_translation_PSTB_sec_Sgt2_Get4_Get5_complex
   KLMA 10689 peptide -> KLMA 10689 translocate 1  (cytoplasm)